mitoMAP (inclusive Mouse-GEM GPR patch) (james-os/Metabolic-pipeline): Lysine degradation (L-pipecolate pathway)
Organism: Mus musculus
9 reactions and 7 genes.

- H2O + L-Lysine + Oxygen => 6-Amino-2-oxohexanoate + Hydrogen peroxide + Ammonia in the cytosol. LYSOXc mitoMap L-Lysine + Oxygen + H2O --> 6-Amino-2-oxohexanoate + Ammonia + Hydrogen peroxide, encoded by unknown gene.
- 6-Amino-2-oxohexanoate <=> delta1-Piperideine-2-carboxylate + H2O in the cytosol. PPD2CSPc mitoMap 6-Amino-2-oxohexanoate --> delta1-Piperideine-2-carboxylate + H2O, encoded by Non-Enzymatic.
- delta1-Piperideine-2-carboxylate + H + NADH => L-Pipecolate + NAD in the cytosol. 1PPDCRc mitoMap delta1-Piperideine-2-carboxylate + NADH + H+ --> L-Pipecolate + NAD+, encoded by unknown gene.
- L-Pipecolate + Oxygen => Hydrogen peroxide + H + (S)-2,3,4,5-Tetrahydropyridine-2-carboxylate in the cytosol. LPCOXc mitoMap L-Pipecolate + Oxygen --> (S)-2,3,4,5-Tetrahydropyridine-2-carboxylate + Hydrogen peroxide, encoded by Pipox or ENSG00000179761.
- H2O + H + (S)-2,3,4,5-Tetrahydropyridine-2-carboxylate <=> L-2-Aminoadipate 6-semialdehyde in the cytosol. RE1254C (S)-2,3,4,5-Tetrahydropyridine-2-carboxylate + H2O --> L-2-Aminoadipate 6-semialdehyde, encoded by unknown gene.
- L-2-Aminoadipate 6-semialdehyde + H2O + NAD => L-2-Aminoadipate + 2 H + NADH in the cytosol. r0594 L-2-Aminoadipate6-semialdehyde+NAD++H2O-->L-2-Aminoadipate+NADH+H+, encoded by Aldh7a1 or ENSG00000164904.
- L-2-Aminoadipate [cytosol] + 0.82 Proton Motive Force [cytosol] + 2-Oxoglutarate [mitochondrion] => L-2-Aminoadipate [mitochondrion] + 0.82 Proton Motive Force [mitochondrion] + 2-Oxoglutarate [cytosol]. 2AMADPTmB mitoMap Oxodicarboxylate carrier (ODC) - L-aminoadipate (in) for oxoglutarate (out), encoded by Slc25a21 or ENSG00000183032.
- L-2-Aminoadipate [mitochondrion] + 0.18 Proton Motive Force [cytosol] + 2-Oxoglutarate [cytosol] + H [cytosol] => L-2-Aminoadipate [cytosol] + 0.18 Proton Motive Force [mitochondrion] + 2-Oxoglutarate [mitochondrion] + H [mitochondrion]. 2AMADPTmC mitoMap Oxodicarboxylate carrier (ODC) reverse - L-aminoadipate (out) for oxoglutarate (in), encoded by Slc25a21 or ENSG00000183032.
- delta1-Piperideine-2-carboxylate + H + NADPH => L-Pipecolate + NADP in the cytosol. 1PPDCRc NADPH mitoMap delta1-Piperideine-2-carboxylate + NADPH + H+ --> L-Pipecolate + NADP+, encoded by unknown gene.

Genes: Non-Enzymatic, Pipox, ENSG00000179761, Aldh7a1, ENSG00000164904, Slc25a21, ENSG00000183032